A KEGG organism pathway
Organism: Dyadobacter fanqingshengii (Prokaryotes > Bacteria > Bacteroidota > Dyadobacter) (part 2 of 7)
Derived from the reference map by orthology, which does not show that the pathway is active here.

## Reaction sequence 8
Step 7: 3-(Imidazol-4-yl)-2-oxopropyl phosphate <=> L-Histidinol phosphate. L-Histidinol phosphate + 2-Oxoglutarate <=> 3-(Imidazol-4-yl)-2-oxopropyl phosphate + L-Glutamate (R03243, EC 2.6.1.9). Catalysed by histidinol-phosphate aminotransferase: hisC (NFI81_05390), NFI81_09975, NFI81_25355.
Step 8: L-Histidinol phosphate <=> L-Histidinol. L-Histidinol phosphate + H2O <=> L-Histidinol + Orthophosphate (R03013, EC 3.1.3.15). Catalysed by imidazoleglycerol-phosphate dehydratase / histidinol-phosphatase: hisB.
Step 9: L-Histidinol <=> L-Histidinal. L-Histidinol + NAD+ <=> L-Histidinal + NADH + H+ (R03012, EC 1.1.1.23). Catalysed by histidinol dehydrogenase: hisD (NFI81_05385).
Step 10: L-Histidinal <=> L-Histidine. L-Histidinal + H2O + NAD+ <=> L-Histidine + NADH + H+ (R01163, EC 1.1.1.23). Catalysed by histidinol dehydrogenase: hisD.

## Reaction sequence 9
Step 1: alpha-D-Glucose <=> alpha-D-Glucose 6-phosphate. ATP + alpha-D-Glucose <=> ADP + alpha-D-Glucose 6-phosphate (R01786, EC 2.7.1.2). Catalysed by glucokinase: NFI81_03335, NFI81_18870.
Step 2: alpha-D-Glucose 6-phosphate <=> D-Fructose 6-phosphate. Reaction R13199 (pgi), as in step 9 of reaction sequence 4.
Step 3: D-Fructose 6-phosphate <=> D-Fructose 1,6-bisphosphate. ATP + D-Fructose 6-phosphate <=> ADP + D-Fructose 1,6-bisphosphate (R00756, EC 2.7.1.11). Catalysed by 6-phosphofructokinase 1: pfkA (NFI81_23025); 6-phosphofructokinase 2: NFI81_15490.
Step 4: D-Fructose 1,6-bisphosphate <=> Glycerone phosphate + D-Glyceraldehyde 3-phosphate (R01068, EC 4.1.2.13). Catalysed by fructose-bisphosphate aldolase, class II: NFI81_10825, fbaA (NFI81_25045).
Step 5: Glycerone phosphate <=> D-Glyceraldehyde 3-phosphate. D-Glyceraldehyde 3-phosphate <=> Glycerone phosphate (R01015, EC 5.3.1.1). Catalysed by triosephosphate isomerase (TIM): tpiA (NFI81_19275).
Step 6: D-Glyceraldehyde 3-phosphate <=> 3-Phospho-D-glyceroyl phosphate. D-Glyceraldehyde 3-phosphate + Orthophosphate + NAD+ <=> 3-Phospho-D-glyceroyl phosphate + NADH + H+ (R01061, EC 1.2.1.12). Catalysed by glyceraldehyde 3-phosphate dehydrogenase (phosphorylating): gap (NFI81_05820), NFI81_10385.
Step 7: 3-Phospho-D-glyceroyl phosphate <=> 3-Phospho-D-glycerate. ATP + 3-Phospho-D-glycerate <=> ADP + 3-Phospho-D-glyceroyl phosphate (R01512, EC 2.7.2.3). Catalysed by phosphoglycerate kinase: NFI81_24980.
Step 8: 3-Phospho-D-glycerate <=> 2-Phospho-D-glycerate. 2-Phospho-D-glycerate <=> 3-Phospho-D-glycerate (R01518, EC 5.4.2.12). Catalysed by 2,3-bisphosphoglycerate-independent phosphoglycerate mutase: gpmI (NFI81_16440).
Step 9: 2-Phospho-D-glycerate <=> Phosphoenolpyruvate. 2-Phospho-D-glycerate <=> Phosphoenolpyruvate + H2O (R00658, EC 4.2.1.11). Catalysed by enolase 1/2/3: eno (NFI81_16450).
Step 10: Phosphoenolpyruvate <=> Pyruvate. ATP + Pyruvate <=> ADP + Phosphoenolpyruvate (R00200, EC 2.7.1.40). Catalysed by pyruvate kinase: pyk (NFI81_21700).

## Reaction sequence 10
Step 1: Cob(II)yrinate a,c diamide <=> Adenosyl cobyrinate a,c diamide. 2 ATP + 2 Cob(II)yrinate a,c diamide + [Reduced NADPH---hemoprotein reductase] <=> 2 Triphosphate + 2 Adenosyl cobyrinate a,c diamide + [Oxidized NADPH---hemoprotein reductase] (R12184, EC 2.5.1.17). Catalysed by cob(I)alamin adenosyltransferase: NFI81_22180.
Step 2: Adenosyl cobyrinate a,c diamide <=> Adenosyl cobyrinate hexaamide. Adenosyl cobyrinate a,c diamide + 4 L-Glutamine + 4 ATP + 4 H2O <=> Adenosyl cobyrinate hexaamide + 4 L-Glutamate + 4 Orthophosphate + 4 ADP (R05225, EC 6.3.5.10). Catalysed by adenosylcobyric acid synthase: NFI81_08275.
Step 3: Adenosyl cobyrinate hexaamide <=> Adenosyl cobinamide. ATP + Adenosyl cobyrinate hexaamide + (R)-1-Aminopropan-2-ol <=> ADP + Orthophosphate + Adenosyl cobinamide (R07302, EC 6.3.1.10). Catalysed by adenosylcobinamide-phosphate synthase: cbiB (NFI81_08265).
Step 4: Adenosyl cobinamide <=> Adenosyl cobinamide phosphate. Adenosyl cobinamide + ATP <=> Adenosyl cobinamide phosphate + ADP (R05221, EC 2.7.1.156). Catalysed by adenosylcobinamide kinase / adenosylcobinamide-phosphate guanylyltransferase: NFI81_08245. Alternatively: Adenosyl cobinamide + GTP <=> Adenosyl cobinamide phosphate + GDP (R06558, EC 2.7.1.156). Catalysed by adenosylcobinamide kinase / adenosylcobinamide-phosphate guanylyltransferase: NFI81_08245.
- Alternative to steps 3-4: Adenosyl cobyrinate hexaamide <=> Adenosyl cobinamide phosphate. Adenosyl cobyrinate hexaamide + D-1-Aminopropan-2-ol O-phosphate + ATP <=> Adenosyl cobinamide phosphate + ADP + Orthophosphate (R06529, EC 6.3.1.10). Catalysed by adenosylcobinamide-phosphate synthase: cbiB.
Step 5: Adenosyl cobinamide phosphate <=> Adenosine-GDP-cobinamide. Adenosyl cobinamide phosphate + GTP <=> Adenosine-GDP-cobinamide + Diphosphate (R05222, EC 2.7.7.62). Catalysed by adenosylcobinamide kinase / adenosylcobinamide-phosphate guanylyltransferase: NFI81_08245.
Step 6: New starting compound: Dimethylbenzimidazole <=> N1-(5-Phospho-alpha-D-ribosyl)-5,6-dimethylbenzimidazole. Nicotinate D-ribonucleotide + Dimethylbenzimidazole <=> Nicotinate + N1-(5-Phospho-alpha-D-ribosyl)-5,6-dimethylbenzimidazole + H+ (R04148, EC 2.4.2.21). Catalysed by nicotinate-nucleotide--dimethylbenzimidazole phosphoribosyltransferase: cobT (NFI81_08240).
Step 7: N1-(5-Phospho-alpha-D-ribosyl)-5,6-dimethylbenzimidazole <=> alpha-Ribazole. N1-(5-Phospho-alpha-D-ribosyl)-5,6-dimethylbenzimidazole + H2O <=> alpha-Ribazole + Orthophosphate (R04594, EC 3.1.3.73). Catalysed by alpha-ribazole phosphatase: cobC (NFI81_08230).
Step 8: Adenosine-GDP-cobinamide + alpha-Ribazole <=> Cobamide coenzyme. Cobamide coenzyme + GMP <=> Adenosine-GDP-cobinamide + alpha-Ribazole (R05223, EC 2.7.8.26). Catalysed by adenosylcobinamide-GDP ribazoletransferase: NFI81_08235.

## Reaction sequence 11
Step 1: D-Glyceraldehyde 3-phosphate + Pyruvate <=> 1-Deoxy-D-xylulose 5-phosphate. Pyruvate + D-Glyceraldehyde 3-phosphate <=> 1-Deoxy-D-xylulose 5-phosphate + CO2 (R05636, EC 2.2.1.7). Catalysed by 1-deoxy-D-xylulose-5-phosphate synthase: dxs (NFI81_19620).
Step 2: 1-Deoxy-D-xylulose 5-phosphate <=> 2-C-Methyl-D-erythritol 4-phosphate. 2-C-Methyl-D-erythritol 4-phosphate + NADP+ <=> 1-Deoxy-D-xylulose 5-phosphate + NADPH + H+ (R05688, EC 1.1.1.267). Catalysed by 1-deoxy-D-xylulose-5-phosphate reductoisomerase: NFI81_19495.
Step 3: 2-C-Methyl-D-erythritol 4-phosphate <=> 4-(Cytidine 5'-diphospho)-2-C-methyl-D-erythritol. 2-C-Methyl-D-erythritol 4-phosphate + CTP <=> 4-(Cytidine 5'-diphospho)-2-C-methyl-D-erythritol + Diphosphate (R05633, EC 2.7.7.60). Catalysed by 2-C-methyl-D-erythritol 4-phosphate cytidylyltransferase: NFI81_22365.
Step 4: 4-(Cytidine 5'-diphospho)-2-C-methyl-D-erythritol <=> 2-Phospho-4-(cytidine 5'-diphospho)-2-C-methyl-D-erythritol. 4-(Cytidine 5'-diphospho)-2-C-methyl-D-erythritol + ATP <=> 2-Phospho-4-(cytidine 5'-diphospho)-2-C-methyl-D-erythritol + ADP (R05634, EC 2.7.1.148). Catalysed by 4-diphosphocytidyl-2-C-methyl-D-erythritol kinase: ispE (NFI81_17900).
Step 5: 2-Phospho-4-(cytidine 5'-diphospho)-2-C-methyl-D-erythritol <=> 2-C-Methyl-D-erythritol 2,4-cyclodiphosphate. 2-Phospho-4-(cytidine 5'-diphospho)-2-C-methyl-D-erythritol <=> 2-C-Methyl-D-erythritol 2,4-cyclodiphosphate + CMP (R05637, EC 4.6.1.12). Catalysed by 2-C-methyl-D-erythritol 2,4-cyclodiphosphate synthase: ispF (NFI81_23800).
Step 6: 2-C-Methyl-D-erythritol 2,4-cyclodiphosphate <=> 1-Hydroxy-2-methyl-2-butenyl 4-diphosphate. 2-C-Methyl-D-erythritol 2,4-cyclodiphosphate + 2 Reduced ferredoxin <=> 1-Hydroxy-2-methyl-2-butenyl 4-diphosphate + H2O + 2 Oxidized ferredoxin (R08689, EC 1.17.7.1). Catalysed by (E)-4-hydroxy-3-methylbut-2-enyl-diphosphate synthase: ispG (NFI81_06995). Alternatively: 1-Hydroxy-2-methyl-2-butenyl 4-diphosphate + H2O + Oxidized flavodoxin <=> 2-C-Methyl-D-erythritol 2,4-cyclodiphosphate + Reduced flavodoxin (R10859, EC 1.17.7.3). Catalysed by (E)-4-hydroxy-3-methylbut-2-enyl-diphosphate synthase: ispG.
Step 7: 1-Hydroxy-2-methyl-2-butenyl 4-diphosphate <=> Isopentenyl diphosphate. 1-Hydroxy-2-methyl-2-butenyl 4-diphosphate + 2 Reduced ferredoxin + 2 H+ <=> Isopentenyl diphosphate + 2 Oxidized ferredoxin + H2O (R05884, EC 1.17.7.4). Catalysed by 4-hydroxy-3-methylbut-2-en-1-yl diphosphate reductase: NFI81_20530.
Step 8: Isopentenyl diphosphate <=> Dimethylallyl diphosphate (R01123, EC 5.3.3.2). Catalysed by isopentenyl-diphosphate Delta-isomerase: idi (NFI81_02230).

## Reaction sequence 12
Step 1: L-Aspartate <=> 4-Phospho-L-aspartate. ATP + L-Aspartate <=> ADP + 4-Phospho-L-aspartate (R00480, EC 2.7.2.4). Catalysed by aspartate kinase: NFI81_19575; bifunctional aspartokinase / homoserine dehydrogenase 1: thrA (NFI81_22855).
Step 2: 4-Phospho-L-aspartate <=> L-Aspartate 4-semialdehyde. L-Aspartate 4-semialdehyde + Orthophosphate + NADP+ <=> 4-Phospho-L-aspartate + NADPH + H+ (R02291, EC 1.2.1.11). Catalysed by aspartate-semialdehyde dehydrogenase: NFI81_19990.
Step 3: L-Aspartate 4-semialdehyde <=> (2S,4S)-4-Hydroxy-2,3,4,5-tetrahydrodipicolinate. L-Aspartate 4-semialdehyde + Pyruvate <=> (2S,4S)-4-Hydroxy-2,3,4,5-tetrahydrodipicolinate + H2O (R10147, EC 4.3.3.7). Catalysed by 4-hydroxy-tetrahydrodipicolinate synthase: NFI81_11980, dapA (NFI81_12865), NFI81_18540.
Step 4: (2S,4S)-4-Hydroxy-2,3,4,5-tetrahydrodipicolinate <=> 2,3,4,5-Tetrahydrodipicolinate. 2,3,4,5-Tetrahydrodipicolinate + NAD+ + H2O <=> (2S,4S)-4-Hydroxy-2,3,4,5-tetrahydrodipicolinate + NADH + H+ (R04198, EC 1.17.1.8). Catalysed by 4-hydroxy-tetrahydrodipicolinate reductase: dapB (NFI81_01595), NFI81_08160. Alternatively: 2,3,4,5-Tetrahydrodipicolinate + NADP+ + H2O <=> (2S,4S)-4-Hydroxy-2,3,4,5-tetrahydrodipicolinate + NADPH + H+ (R04199, EC 1.17.1.8). Catalysed by 4-hydroxy-tetrahydrodipicolinate reductase: dapB, NFI81_08160.
Step 5: 2,3,4,5-Tetrahydrodipicolinate <=> LL-2,6-Diaminoheptanedioate. LL-2,6-Diaminoheptanedioate + 2-Oxoglutarate <=> 2,3,4,5-Tetrahydrodipicolinate + L-Glutamate + H2O (R07613, EC 2.6.1.83). Catalysed by LL-diaminopimelate aminotransferase: NFI81_22900.
Step 6: LL-2,6-Diaminoheptanedioate <=> meso-2,6-Diaminoheptanedioate (R02735, EC 5.1.1.7). Catalysed by diaminopimelate epimerase: dapF (NFI81_12960).
Step 7: meso-2,6-Diaminoheptanedioate <=> L-Lysine. meso-2,6-Diaminoheptanedioate <=> L-Lysine + CO2 (R00451, EC 4.1.1.20). Catalysed by diaminopimelate decarboxylase: lysA (NFI81_23700).

## Reaction sequence 13
Step 1: ADP <=> dADP. dADP + Thioredoxin disulfide + H2O <=> Thioredoxin + ADP (R02017, EC 1.17.4.1). Catalysed by ribonucleoside-diphosphate reductase alpha chain: NFI81_20510, NFI81_22335; ribonucleoside-diphosphate reductase beta chain: NFI81_22240.
Step 2: dADP <=> dATP. ATP + dADP <=> ADP + dATP (R01137, EC 2.7.4.6). Catalysed by nucleoside-diphosphate kinase: NFI81_16405.
Step 3: New starting compound: GDP <=> dGDP. dGDP + Thioredoxin disulfide + H2O <=> GDP + Thioredoxin (R02019, EC 1.17.4.1). Catalysed by ribonucleoside-diphosphate reductase alpha chain: NFI81_20510, NFI81_22335; ribonucleoside-diphosphate reductase beta chain: NFI81_22240.
Step 4: dGDP <=> dGTP. ATP + dGDP <=> ADP + dGTP (R01857, EC 2.7.4.6). Catalysed by nucleoside-diphosphate kinase: NFI81_16405.
Step 5: New starting compound: CDP <=> dCDP. dCDP + Thioredoxin disulfide + H2O <=> Thioredoxin + CDP (R02024, EC 1.17.4.1). Catalysed by ribonucleoside-diphosphate reductase alpha chain: NFI81_20510, NFI81_22335; ribonucleoside-diphosphate reductase beta chain: NFI81_22240.
Step 6: dCDP <=> dCTP. ATP + dCDP <=> ADP + dCTP (R02326, EC 2.7.4.6). Catalysed by nucleoside-diphosphate kinase: NFI81_16405.
Step 7: New starting compound: UDP <=> dUDP. dUDP + Thioredoxin disulfide + H2O <=> Thioredoxin + UDP (R02018, EC 1.17.4.1). Catalysed by ribonucleoside-diphosphate reductase alpha chain: NFI81_20510, NFI81_22335; ribonucleoside-diphosphate reductase beta chain: NFI81_22240.
Step 8: dUDP <=> dUTP. ATP + dUDP <=> ADP + dUTP (R02331, EC 2.7.4.6). Catalysed by nucleoside-diphosphate kinase: NFI81_16405.

## Reaction sequence 14
Step 1: Chorismate <=> Anthranilate. Chorismate + Ammonia <=> Anthranilate + Pyruvate + H2O (R00985, EC 4.1.3.27). Catalysed by anthranilate synthase component I: NFI81_19735; anthranilate synthase component II: NFI81_19730. Alternatively: Chorismate + L-Glutamine <=> Anthranilate + Pyruvate + L-Glutamate (R00986, EC 4.1.3.27). Catalysed by anthranilate synthase component I: NFI81_19735; anthranilate synthase component II: NFI81_19730.
Step 2: Anthranilate <=> N-(5-Phospho-D-ribosyl)anthranilate. N-(5-Phospho-D-ribosyl)anthranilate + Diphosphate <=> Anthranilate + 5-Phospho-alpha-D-ribose 1-diphosphate (R01073, EC 2.4.2.18). Catalysed by anthranilate phosphoribosyltransferase: trpD (NFI81_19725).
Step 3: N-(5-Phospho-D-ribosyl)anthranilate <=> 1-(2-Carboxyphenylamino)-1-deoxy-D-ribulose 5-phosphate (R03509, EC 5.3.1.24). Catalysed by phosphoribosylanthranilate isomerase: NFI81_19715, NFI81_24380.
Step 4: 1-(2-Carboxyphenylamino)-1-deoxy-D-ribulose 5-phosphate <=> Indoleglycerol phosphate. 1-(2-Carboxyphenylamino)-1-deoxy-D-ribulose 5-phosphate <=> Indoleglycerol phosphate + CO2 + H2O (R03508, EC 4.1.1.48). Catalysed by indole-3-glycerol phosphate synthase: trpC (NFI81_19720).
Step 5: Indoleglycerol phosphate <=> L-Tryptophan. L-Serine + Indoleglycerol phosphate <=> L-Tryptophan + D-Glyceraldehyde 3-phosphate + H2O (R02722, EC 4.2.1.20). Catalysed by tryptophan synthase alpha chain: trpA (NFI81_19695); tryptophan synthase beta chain: trpB (NFI81_19710).

## Reaction sequence 15
Step 1: L-Aspartate <=> 4-Phospho-L-aspartate. Reaction R00480 (NFI81_19575, thrA), as in step 1 of reaction sequence 12.
Step 2: 4-Phospho-L-aspartate <=> L-Aspartate 4-semialdehyde. Reaction R02291 (NFI81_19990), as in step 2 of reaction sequence 12.
Step 3: L-Aspartate 4-semialdehyde <=> L-Homoserine. L-Homoserine + NAD+ <=> L-Aspartate 4-semialdehyde + NADH + H+ (R01773, EC 1.1.1.3). Catalysed by bifunctional aspartokinase / homoserine dehydrogenase 1: thrA. Alternatively: L-Homoserine + NADP+ <=> L-Aspartate 4-semialdehyde + NADPH + H+ (R01775, EC 1.1.1.3). Catalysed by bifunctional aspartokinase / homoserine dehydrogenase 1: thrA.
Step 4: L-Homoserine <=> O-Phospho-L-homoserine. ATP + L-Homoserine <=> ADP + O-Phospho-L-homoserine (R01771, EC 2.7.1.39). Catalysed by homoserine kinase: NFI81_22860.
Step 5: O-Phospho-L-homoserine <=> L-Threonine. O-Phospho-L-homoserine + H2O <=> L-Threonine + Orthophosphate (R01466, EC 4.2.3.1). Catalysed by threonine synthase: thrC (NFI81_19655).

## Reaction sequence 16 (genes listed for only part of it)
Step 1: AMP <=> IMP. Reaction R00181. No gene is listed for this step.
Step 2: IMP <=> Inosine. IMP + H2O <=> Inosine + Orthophosphate (R01126, EC 3.1.3.5). Catalysed by 5'-nucleotidase: NFI81_06055; 5'/3'-nucleotidase: surE (NFI81_06940), surE (NFI81_07255).
Step 3: From the substrate of step 1: AMP <=> Adenosine. AMP + H2O <=> Adenosine + Orthophosphate (R00183, EC 3.1.3.5). Catalysed by 5'-nucleotidase: NFI81_06055; 5'/3'-nucleotidase: surE.
Step 4: Adenosine <=> Inosine. Adenosine + H2O <=> Inosine + Ammonia (R01560, EC 3.5.4.4). Catalysed by purine-nucleoside/S-methyl-5'-thioadenosine phosphorylase / adenosine deaminase: pgeF (NFI81_14360).
Step 5: Inosine <=> Hypoxanthine. Inosine + Orthophosphate <=> Hypoxanthine + alpha-D-Ribose 1-phosphate (R01863, EC 2.4.2.1). Catalysed by purine-nucleoside/S-methyl-5'-thioadenosine phosphorylase / adenosine deaminase: pgeF.
Step 6: Hypoxanthine <=> Xanthine. Hypoxanthine + NAD+ + H2O <=> Xanthine + NADH + H+ (R01768, EC 1.17.1.4). Catalysed by xanthine dehydrogenase YagR molybdenum-binding subunit: NFI81_02030, NFI81_03480, NFI81_10630, NFI81_11520; xanthine dehydrogenase YagS FAD-binding subunit: NFI81_02035, NFI81_03475, NFI81_10625; xanthine dehydrogenase YagT iron-sulfur-binding subunit: NFI81_02040, NFI81_03470, NFI81_10620.
Step 7: Xanthine <=> Urate. Xanthine + NAD+ + H2O <=> Urate + NADH + H+ (R02103, EC 1.17.1.4). Catalysed by xanthine dehydrogenase YagR molybdenum-binding subunit: NFI81_02030, NFI81_03480, NFI81_10630, NFI81_11520; xanthine dehydrogenase YagS FAD-binding subunit: NFI81_02035, NFI81_03475, NFI81_10625; xanthine dehydrogenase YagT iron-sulfur-binding subunit: NFI81_02040, NFI81_03470, NFI81_10620.

## Reaction sequence 17
Step 1: IMP <=> Xanthosine 5'-phosphate. IMP + NAD+ + H2O <=> Xanthosine 5'-phosphate + NADH + H+ (R01130, EC 1.1.1.205). Catalysed by IMP dehydrogenase: guaB (NFI81_16095).
Step 2: Xanthosine 5'-phosphate <=> GMP. ATP + Xanthosine 5'-phosphate + Ammonia <=> AMP + Diphosphate + GMP (R01230, EC 6.3.5.2). Catalysed by GMP synthase (glutamine-hydrolysing): guaA (NFI81_24995). Alternatively: ATP + Xanthosine 5'-phosphate + L-Glutamine + H2O <=> AMP + Diphosphate + GMP + L-Glutamate (R01231, EC 6.3.5.2). Catalysed by GMP synthase (glutamine-hydrolysing): guaA.
Step 3: GMP <=> GDP. ATP + GMP <=> ADP + GDP (R00332, EC 2.7.4.8). Catalysed by guanylate kinase: gmk (NFI81_19530).
Step 4: GDP <=> GTP. ATP + GDP <=> ADP + GTP (R00330, EC 2.7.4.6). Catalysed by nucleoside-diphosphate kinase: NFI81_16405.

## Reaction sequence 18
Step 1: UMP <=> UDP. ATP + UMP <=> ADP + UDP (R00158, EC 2.7.4.22). Catalysed by uridylate kinase: pyrH (NFI81_23555).
Step 2: UDP <=> UTP. ATP + UDP <=> ADP + UTP (R00156, EC 2.7.4.6). Catalysed by nucleoside-diphosphate kinase: NFI81_16405.
Step 3: UTP <=> CTP. ATP + UTP + Ammonia <=> ADP + Orthophosphate + CTP (R00571, EC 6.3.4.2). Catalysed by CTP synthase: NFI81_05335. Alternatively: ATP + UTP + L-Glutamine + H2O <=> ADP + Orthophosphate + CTP + L-Glutamate (R00573, EC 6.3.4.2). Catalysed by CTP synthase: NFI81_05335.
Step 4: CTP <=> CDP. ATP + CDP <=> ADP + CTP (R00570, EC 2.7.4.6). Catalysed by nucleoside-diphosphate kinase: NFI81_16405.

## Reaction sequence 19
Step 1: Sedoheptulose 7-phosphate <=> D-glycero-beta-D-manno-Heptose 7-phosphate (R05645, EC 5.3.1.28). Catalysed by D-sedoheptulose 7-phosphate isomerase: lpcA (NFI81_19260).
Step 2: D-glycero-beta-D-manno-Heptose 7-phosphate <=> D-glycero-beta-D-manno-Heptose 1,7-bisphosphate. ATP + D-glycero-beta-D-manno-Heptose 7-phosphate <=> ADP + D-glycero-beta-D-manno-Heptose 1,7-bisphosphate (R05646, EC 2.7.1.167). Catalysed by D-glycero-beta-D-manno-heptose-7-phosphate kinase: NFI81_18475.
Step 3: D-glycero-beta-D-manno-Heptose 1,7-bisphosphate <=> D-glycero-beta-D-manno-Heptose 1-phosphate. D-glycero-beta-D-manno-Heptose 1,7-bisphosphate + H2O <=> D-glycero-beta-D-manno-Heptose 1-phosphate + Orthophosphate (R05647, EC 3.1.3.82). Catalysed by D-glycero-D-manno-heptose 1,7-bisphosphate phosphatase: NFI81_04420, NFI81_21435.
Step 4: D-glycero-beta-D-manno-Heptose 1-phosphate <=> ADP-D-glycero-beta-D-manno-heptose. ATP + D-glycero-beta-D-manno-Heptose 1-phosphate <=> Diphosphate + ADP-D-glycero-beta-D-manno-heptose (R05644, EC 2.7.7.70). Catalysed by D-glycero-beta-D-manno-heptose 1-phosphate adenylyltransferase: rfaE2 (NFI81_15580).
Step 5: ADP-D-glycero-beta-D-manno-heptose <=> ADP-L-glycero-beta-D-manno-heptose (R05176, EC 5.1.3.20). Catalysed by ADP-L-glycero-D-manno-heptose 6-epimerase: rfaD (NFI81_25650).

## Reaction sequence 20
Step 1: L-Aspartate <=> Iminoaspartate. L-Aspartate + Oxygen <=> Iminoaspartate + Hydrogen peroxide (R00481, EC 1.4.3.16). Catalysed by L-aspartate oxidase: nadB (NFI81_14715).
Step 2: Iminoaspartate <=> Quinolinate. Quinolinate + 2 H2O + Orthophosphate <=> Iminoaspartate + Glycerone phosphate (R04292, EC 2.5.1.72). Catalysed by quinolinate synthase: nadA (NFI81_14720).
Step 3: Quinolinate <=> Nicotinate D-ribonucleotide. Nicotinate D-ribonucleotide + Diphosphate + CO2 <=> Quinolinate + 5-Phospho-alpha-D-ribose 1-diphosphate (R03348, EC 2.4.2.19). Catalysed by nicotinate-nucleotide pyrophosphorylase (carboxylating): nadC (NFI81_19225).
Step 4: Nicotinate D-ribonucleotide <=> Deamino-NAD+. ATP + Nicotinate D-ribonucleotide <=> Diphosphate + Deamino-NAD+ (R03005, EC 2.7.7.18). Catalysed by nicotinate-nucleotide adenylyltransferase: nadD (NFI81_19535).
Step 5: Deamino-NAD+ <=> NAD+. ATP + Deamino-NAD+ + L-Glutamine + H2O <=> AMP + Diphosphate + NAD+ + L-Glutamate (R00257, EC 6.3.5.1). Catalysed by NAD+ synthase (glutamine-hydrolysing): nadE (NFI81_24335).

## Reaction sequence 21
Step 1: L-Valine <=> 3-Methyl-2-oxobutanoic acid. Reaction R01214 (NFI81_22175), as in step 5 of reaction sequence 5.
Step 2: 3-Methyl-2-oxobutanoic acid <=> 2-Dehydropantoate. 5,10-Methylenetetrahydrofolate + 3-Methyl-2-oxobutanoic acid + H2O <=> Tetrahydrofolate + 2-Dehydropantoate (R01226, EC 2.1.2.11). Catalysed by 3-methyl-2-oxobutanoate hydroxymethyltransferase: panB (NFI81_19845).
Step 3: 2-Dehydropantoate <=> (R)-Pantoate. (R)-Pantoate + NADP+ <=> 2-Dehydropantoate + NADPH + H+ (R02472, EC 1.1.1.169). Catalysed by 2-dehydropantoate 2-reductase: NFI81_03630.
Step 4: New starting compound: L-Aspartate <=> beta-Alanine. L-Aspartate <=> beta-Alanine + CO2 (R00489, EC 4.1.1.11). Catalysed by aspartate 1-decarboxylase: NFI81_15570.
Step 5: (R)-Pantoate + beta-Alanine <=> Pantothenate. ATP + (R)-Pantoate + beta-Alanine <=> AMP + Diphosphate + Pantothenate (R02473, EC 6.3.2.1). Catalysed by pantoate--beta-alanine ligase: panC (NFI81_15560).

## Reaction sequence 22
Step 1: Pantothenate <=> D-4'-Phosphopantothenate. ATP + Pantothenate <=> ADP + D-4'-Phosphopantothenate (R03018, EC 2.7.1.33). Catalysed by type III pantothenate kinase: NFI81_12500, NFI81_17745.
Step 2: D-4'-Phosphopantothenate <=> (R)-4'-Phosphopantothenoyl-L-cysteine. CTP + D-4'-Phosphopantothenate + L-Cysteine <=> CMP + Diphosphate + (R)-4'-Phosphopantothenoyl-L-cysteine (R04231, EC 6.3.2.5). Catalysed by phosphopantothenoylcysteine decarboxylase / phosphopantothenate---cysteine ligase: coaBC (NFI81_12455).
Step 3: (R)-4'-Phosphopantothenoyl-L-cysteine <=> Pantetheine 4'-phosphate. (R)-4'-Phosphopantothenoyl-L-cysteine <=> Pantetheine 4'-phosphate + CO2 (R03269, EC 4.1.1.36). Catalysed by phosphopantothenoylcysteine decarboxylase / phosphopantothenate---cysteine ligase: coaBC.
Step 4: Pantetheine 4'-phosphate <=> Dephospho-CoA. ATP + Pantetheine 4'-phosphate <=> Diphosphate + Dephospho-CoA (R03035, EC 2.7.7.3). Catalysed by pantetheine-phosphate adenylyltransferase: coaD (NFI81_01725).
Step 5: Dephospho-CoA <=> CoA. ATP + Dephospho-CoA <=> ADP + CoA (R00130, EC 2.7.1.24). Catalysed by dephospho-CoA kinase: coaE (NFI81_13735).

## Reaction sequence 23
Step 1: D-Galacturonate <=> D-Tagaturonate (R01983, EC 5.3.1.12). Catalysed by glucuronate isomerase: uxaC (NFI81_17835).
Step 2: D-Tagaturonate <=> D-Altronate. D-Altronate + NAD+ <=> D-Tagaturonate + NADH + H+ (R02555, EC 1.1.1.58). Catalysed by tagaturonate reductase: NFI81_17810, NFI81_24285.
Step 3: D-Altronate <=> 2-Dehydro-3-deoxy-D-gluconate. D-Altronate <=> 2-Dehydro-3-deoxy-D-gluconate + H2O (R01540, EC 4.2.1.7). Catalysed by altronate hydrolase: NFI81_25910.
Step 4: 2-Dehydro-3-deoxy-D-gluconate <=> 2-Dehydro-3-deoxy-6-phospho-D-gluconate. ATP + 2-Dehydro-3-deoxy-D-gluconate <=> ADP + 2-Dehydro-3-deoxy-6-phospho-D-gluconate (R01541, EC 2.7.1.45). Catalysed by 2-dehydro-3-deoxygluconokinase: NFI81_17830.
Step 5: 2-Dehydro-3-deoxy-6-phospho-D-gluconate <=> Pyruvate + D-Glyceraldehyde 3-phosphate. 2-Dehydro-3-deoxy-6-phospho-D-gluconate <=> D-Glyceraldehyde 3-phosphate + Pyruvate (R05605, EC 4.1.2.14). Catalysed by 2-dehydro-3-deoxyphosphogluconate aldolase / (4S)-4-hydroxy-2-oxoglutarate aldolase: NFI81_01200, NFI81_17825.

## Reaction sequence 24
Step 1: IMP <=> N6-(1,2-Dicarboxyethyl)-AMP. GTP + IMP + L-Aspartate <=> GDP + Orthophosphate + N6-(1,2-Dicarboxyethyl)-AMP (R01135, EC 6.3.4.4). Catalysed by adenylosuccinate synthase: NFI81_15445.
Step 2: N6-(1,2-Dicarboxyethyl)-AMP <=> AMP. N6-(1,2-Dicarboxyethyl)-AMP <=> Fumarate + AMP (R01083, EC 4.3.2.2). Catalysed by adenylosuccinate lyase: purB.
Step 3: AMP <=> ADP. ATP + AMP <=> 2 ADP (R00127, EC 2.7.4.3). Catalysed by adenylate kinase: NFI81_18010.
Step 4: ADP <=> ATP. ATP + NDP <=> ADP + Nucleoside triphosphate (R00331, EC 2.7.4.6). Catalysed by nucleoside-diphosphate kinase: NFI81_16405.

## Reaction sequence 25
Step 1: D-Ribulose 5-phosphate <=> D-Arabinose 5-phosphate. D-Arabinose 5-phosphate <=> D-Ribulose 5-phosphate (R01530, EC 5.3.1.13). Catalysed by arabinose-5-phosphate isomerase: NFI81_20710.
Step 2: D-Arabinose 5-phosphate <=> 3-Deoxy-D-manno-octulosonate 8-phosphate. 3-Deoxy-D-manno-octulosonate 8-phosphate + Orthophosphate <=> Phosphoenolpyruvate + D-Arabinose 5-phosphate + H2O (R03254, EC 2.5.1.55). Catalysed by 2-dehydro-3-deoxyphosphooctonate aldolase (KDO 8-P synthase): kdsA (NFI81_19085).
Step 3: 3-Deoxy-D-manno-octulosonate 8-phosphate <=> 3-Deoxy-D-manno-octulosonate. 3-Deoxy-D-manno-octulosonate 8-phosphate + H2O <=> 3-Deoxy-D-manno-octulosonate + Orthophosphate (R03350, EC 3.1.3.45). Catalysed by 3-deoxy-D-manno-octulosonate 8-phosphate phosphatase (KDO 8-P phosphatase): NFI81_20950.
Step 4: 3-Deoxy-D-manno-octulosonate <=> CMP-3-deoxy-D-manno-octulosonate. CTP + 3-Deoxy-D-manno-octulosonate <=> Diphosphate + CMP-3-deoxy-D-manno-octulosonate (R03351, EC 2.7.7.38). Catalysed by 3-deoxy-manno-octulosonate cytidylyltransferase (CMP-KDO synthetase): kdsB (NFI81_13160).

## Reaction sequence 26
Step 1: Pyruvate <=> (R)-2-Methylmalate. Acetyl-CoA + Pyruvate + H2O <=> (R)-2-Methylmalate + CoA (R07399, EC 2.3.3.21). Catalysed by (R)-citramalate synthase: NFI81_20240.
Step 2: (R)-2-Methylmalate <=> 2-Methylmaleate. (R)-2-Methylmalate <=> 2-Methylmaleate + H2O (R03896, EC 4.2.1.35). Catalysed by 3-isopropylmalate/(R)-2-methylmalate dehydratase large subunit: leuC (NFI81_20230); 3-isopropylmalate/(R)-2-methylmalate dehydratase small subunit: leuD (NFI81_20235).
Step 3: 2-Methylmaleate <=> D-erythro-3-Methylmalate. 2-Methylmaleate + H2O <=> D-erythro-3-Methylmalate (R03898, EC 4.2.1.35). Catalysed by 3-isopropylmalate/(R)-2-methylmalate dehydratase large subunit: leuC; 3-isopropylmalate/(R)-2-methylmalate dehydratase small subunit: leuD.
Step 4: D-erythro-3-Methylmalate <=> 2-Oxobutanoate. 2-Oxobutanoate + CO2 + NADH + H+ <=> D-erythro-3-Methylmalate + NAD+ (R00994, EC 1.1.1.85). Catalysed by 3-isopropylmalate dehydrogenase: leuB (NFI81_20245).

## Reaction sequence 27
Step 1: Glycine + Lipoylprotein <=> [Protein]-S8-aminomethyldihydrolipoyllysine + CO2 (R03425, EC 1.4.4.2). Catalysed by glycine cleavage system P protein (glycine dehydrogenase): gcvP (NFI81_18085).
Step 2: [Protein]-S8-aminomethyldihydrolipoyllysine + Tetrahydrofolate <=> Dihydrolipoylprotein + 5,10-Methylenetetrahydrofolate + Ammonia (R04125, EC 2.1.2.10). Catalysed by glycine cleavage system T protein (aminomethyltransferase): gcvT (NFI81_15595).
Step 3: Dihydrolipoylprotein <=> Lipoylprotein. Dihydrolipoylprotein + NAD+ <=> Lipoylprotein + NADH + H+ (R03815, EC 1.8.1.4). Catalysed by dihydrolipoyl dehydrogenase: lpdA.
Step 4: From the substrate of step 2: Glycine + Tetrahydrofolate <=> Ammonia + 5,10-Methylenetetrahydrofolate. Glycine + Tetrahydrofolate + NAD+ <=> 5,10-Methylenetetrahydrofolate + Ammonia + CO2 + NADH + H+ (R01221, EC 1.4.1.27). Catalysed by glycine cleavage system P protein (glycine dehydrogenase): gcvP; dihydrolipoyl dehydrogenase: lpdA; glycine cleavage system T protein (aminomethyltransferase): gcvT; glycine cleavage system H protein: gcvH (NFI81_15980).

## Reaction sequence 28
Step 1: 3-Methyl-2-oxobutanoic acid + Acetyl-CoA <=> alpha-Isopropylmalate. alpha-Isopropylmalate + CoA <=> Acetyl-CoA + 3-Methyl-2-oxobutanoic acid + H2O (R01213, EC 2.3.3.13). Catalysed by 2-isopropylmalate synthase: NFI81_20250.
Step 2: alpha-Isopropylmalate => (2R,3S)-3-Isopropylmalate. alpha-Isopropylmalate <=> 2-Isopropylmaleate + H2O (R03968, EC 4.2.1.33). Catalysed by 3-isopropylmalate/(R)-2-methylmalate dehydratase large subunit: leuC; 3-isopropylmalate/(R)-2-methylmalate dehydratase small subunit: leuD. Then: (2R,3S)-3-Isopropylmalate <=> 2-Isopropylmaleate + H2O (R04001, EC 4.2.1.33). Catalysed by 3-isopropylmalate/(R)-2-methylmalate dehydratase large subunit: leuC; 3-isopropylmalate/(R)-2-methylmalate dehydratase small subunit: leuD.
Step 3: (2R,3S)-3-Isopropylmalate <=> 4-Methyl-2-oxopentanoate. (2R,3S)-3-Isopropylmalate + NAD+ <=> (2S)-2-Isopropyl-3-oxosuccinate + NADH + H+ (R04426, EC 1.1.1.85). Catalysed by 3-isopropylmalate dehydrogenase: leuB. Then: 4-Methyl-2-oxopentanoate + CO2 <=> (2S)-2-Isopropyl-3-oxosuccinate (R01652). Non-enzymatic.

## Reaction sequence 29 (genes listed for only part of it)
Step 1: Acetyl-CoA <=> Malonyl-CoA. ATP + Acetyl-CoA + HCO3- <=> ADP + Orthophosphate + Malonyl-CoA (R00742, EC 6.4.1.2). Catalysed by acetyl-CoA carboxylase, biotin carboxylase subunit: accC (NFI81_17705); acetyl-CoA carboxylase carboxyl transferase subunit alpha: NFI81_11130; acetyl-CoA carboxylase carboxyl transferase subunit beta: accD (NFI81_21045); acetyl-CoA carboxylase biotin carboxyl carrier protein: accB (NFI81_17700).
Step 2: Malonyl-CoA <=> Malonyl-[acyl-carrier protein]. Malonyl-CoA + Acyl-carrier protein <=> CoA + Malonyl-[acyl-carrier protein] (R01626, EC 2.3.1.39). Catalysed by [acyl-carrier-protein] S-malonyltransferase: fabD (NFI81_18635).
Step 3: From the substrate of step 1: Acetyl-CoA <=> Acetyl-[acyl-carrier protein]. Reaction R01624. No gene is listed for this step.
Step 4: Acetyl-[acyl-carrier protein] + Malonyl-[acyl-carrier protein] <=> Acetoacetyl-[acp]. Reaction R04355 (NFI81_02425, NFI81_02450, NFI81_02465, NFI81_26220, fabF), as in step 1 of reaction sequence 1.
- Alternative to steps 3-4: Acetyl-CoA + Malonyl-[acyl-carrier protein] <=> Acetoacetyl-[acp]. Acetyl-CoA + Malonyl-[acyl-carrier protein] <=> Acetoacetyl-[acp] + CoA + CO2 (R10707, EC 2.3.1.180). Catalysed by 3-oxoacyl-[acyl-carrier-protein] synthase III: NFI81_13085, NFI81_17690, NFI81_18925, NFI81_26190.

## Reaction sequence 30
Step 1: D-Glucose 1-phosphate <=> dTDP-glucose. dTTP + D-Glucose 1-phosphate <=> Diphosphate + dTDP-glucose (R02328, EC 2.7.7.24). Catalysed by glucose-1-phosphate thymidylyltransferase: rfbA (NFI81_00375), rfbA (NFI81_24040).
Step 2: dTDP-glucose <=> dTDP-4-oxo-6-deoxy-D-glucose. dTDP-glucose <=> dTDP-4-oxo-6-deoxy-D-glucose + H2O (R06513, EC 4.2.1.46). Catalysed by dTDP-glucose 4,6-dehydratase: rfbB (NFI81_00380), NFI81_23545, rfbB (NFI81_24045).
Step 3: dTDP-4-oxo-6-deoxy-D-glucose <=> dTDP-4-dehydro-beta-L-rhamnose (R06514, EC 5.1.3.13). Catalysed by dTDP-4-dehydrorhamnose 3,5-epimerase: rfbC (NFI81_00385), rfbC (NFI81_23710).
Step 4: dTDP-4-dehydro-beta-L-rhamnose <=> dTDP-L-rhamnose. dTDP-L-rhamnose + NADP+ <=> dTDP-4-dehydro-beta-L-rhamnose + NADPH + H+ (R02777, EC 1.1.1.133). Catalysed by dTDP-4-dehydrorhamnose reductase: rfbD (NFI81_00360), NFI81_22535.

## Reaction sequence 31
Step 1: Octanoyl-[acp] <=> [Lipoyl-carrier protein E2]-N6-octanoyl-L-lysine. Octanoyl-[acp] + Lipoyl-carrier protein E2 <=> [Lipoyl-carrier protein E2]-N6-octanoyl-L-lysine + Acyl-carrier protein (R12427, EC 2.3.1.181). Catalysed by lipoyl(octanoyl) transferase: lipB (NFI81_20075).

This pathway is Metabolic pathways - Dyadobacter fanqingshengii.
KEGG pathway dfq01100
